One subsystem of Path2Models BMID000000140478, a genome-scale metabolic model of Coxiella burnetii (strain RSA 331 / Henzerling II): 2 reactions.
The model assigns no subsystems; reactions are grouped by the KEGG pathway of their KEGG reaction, so a group may be only a fragment of its pathway. Arrows are two-way because the pipeline did not curate directions.

reaction | equation | compartment | EC | gene rule | PMID
acetaldehyde:NAD+ oxidoreductase (CoA-acetylating) | H(+) + NADH(2-) + acetyl-CoA(4-) <-> CoA + acetaldehyde + NAD(+) | intracellular | 1.2.1.10 | - | -
4-Oxalocrotonate carboxy-lyase | H(+) + (3E)-2-oxohex-3-enedioate <-> CO(2) + 2-Hydroxy-2,4-pentadienoate | intracellular | 4.1.1.77 | - | -

Subsystem: Dioxin degradation